Mucin O-glycan degradation in [Ruminococcus] torques ATCC 27756 (part 4 of 6)
Subsystem of Ruminococcus torques ATCC 27756 (Venkateshwaran-32/microbiome_butyrate_production_research-), a genome-scale metabolic model of [Ruminococcus] torques ATCC 27756. It holds 878 reactions and 18 genes.

reaction | equation | compartment | EC | gene rule | PMID
SIAASE_OGLYCAN21e: Sialidase, mucin-type O-glycans, extracellular | mucin-type O-glycan No 126 + H2O → mucin-type O-glycan No 66 + N-acetylneuraminate | extracellular | - | 411460.6.peg.395 or 411460.6.peg.1279 | -
SIAASE_OGLYCAN79e: Sialidase, mucin-type O-glycans, extracellular | mucin-type O-glycan No 67 + H2O → mucin-type O-glycan No 64 + N-acetylneuraminate | extracellular | - | 411460.6.peg.395 or 411460.6.peg.1279 | -
BGALASE_OGLYCAN46e: Beta-galactosidase, mucin-type O-glycans, extracellular | mucin-type O-glycan No 64 + H2O → mucin-type O-glycan No 176 + D-Galactose | extracellular | - | 411460.6.peg.1580 or 411460.6.peg.1891 or 411460.6.peg.1925 or 411460.6.peg.2024 | -
BHEXNACASE_OGLYCAN22e: Beta-N-acetylhexosaminidase, mucin-type O-glycans, extracellular | mucin-type O-glycan No 176 + H2O → mucin-type O-glycan No 119 + N-acetyl-D-glucosamine | extracellular | - | 411460.6.peg.22 or 411460.6.peg.1627 or 411460.6.peg.2034 | -
FUCASE_OGLYCAN36e: Alpha-L-fucosidase, mucin-type O-glycans, extracellular | mucin-type O-glycan No 176 + H2O → mucin-type O-glycan No 5 + L-fucose | extracellular | - | 411460.6.peg.1649 or 411460.6.peg.1986 or 411460.6.peg.2451 | -
SIAASE_OGLYCAN44e: Sialidase, mucin-type O-glycans, extracellular | mucin-type O-glycan No 176 + H2O → mucin-type O-glycan No 177 + N-acetylneuraminate | extracellular | - | 411460.6.peg.395 or 411460.6.peg.1279 | -
BHEXNACASE_OGLYCAN23e: Beta-N-acetylhexosaminidase, mucin-type O-glycans, extracellular | mucin-type O-glycan No 177 + H2O → mucin-type O-glycan No 108 + N-acetyl-D-glucosamine | extracellular | - | 411460.6.peg.22 or 411460.6.peg.1627 or 411460.6.peg.2034 | -
FUCASE_OGLYCAN37e: Alpha-L-fucosidase, mucin-type O-glycans, extracellular | mucin-type O-glycan No 177 + H2O → mucin-type O-glycan No 18 + L-fucose | extracellular | - | 411460.6.peg.1649 or 411460.6.peg.1986 or 411460.6.peg.2451 | -
FUCASE_OGLYCAN84e: Alpha-L-fucosidase, mucin-type O-glycans, extracellular | mucin-type O-glycan No 64 + H2O → mucin-type O-glycan No 100 + L-fucose | extracellular | - | 411460.6.peg.1649 or 411460.6.peg.1986 or 411460.6.peg.2451 | -
SIAASE_OGLYCAN76e: Sialidase, mucin-type O-glycans, extracellular | mucin-type O-glycan No 64 + H2O → mucin-type O-glycan No 68 + N-acetylneuraminate | extracellular | - | 411460.6.peg.395 or 411460.6.peg.1279 | -
BGALASE_OGLYCAN50e: Beta-galactosidase, mucin-type O-glycans, extracellular | mucin-type O-glycan No 68 + H2O → mucin-type O-glycan No 177 + D-Galactose | extracellular | - | 411460.6.peg.1580 or 411460.6.peg.1891 or 411460.6.peg.1925 or 411460.6.peg.2024 | -
FUCASE_OGLYCAN86e: Alpha-L-fucosidase, mucin-type O-glycans, extracellular | mucin-type O-glycan No 68 + H2O → mucin-type O-glycan No 66 + L-fucose | extracellular | - | 411460.6.peg.1649 or 411460.6.peg.1986 or 411460.6.peg.2451 | -
SIAASE_OGLYCAN80e: Sialidase, mucin-type O-glycans, extracellular | mucin-type O-glycan No 67 + H2O → mucin-type O-glycan No 162 + N-acetylneuraminate | extracellular | - | 411460.6.peg.395 or 411460.6.peg.1279 | -
FUCASE_OGLYCAN33e: Alpha-L-fucosidase, mucin-type O-glycans, extracellular | mucin-type O-glycan No 162 + H2O → mucin-type O-glycan No 126 + L-fucose | extracellular | - | 411460.6.peg.1649 or 411460.6.peg.1986 or 411460.6.peg.2451 | -
SIAASE_OGLYCAN37e: Sialidase, mucin-type O-glycans, extracellular | mucin-type O-glycan No 162 + H2O → mucin-type O-glycan No 68 + N-acetylneuraminate | extracellular | - | 411460.6.peg.395 or 411460.6.peg.1279 | -
FUCASE_OGLYCAN78e: Alpha-L-fucosidase, mucin-type O-glycans, extracellular | mucin-type O-glycan No 59 + H2O → mucin-type O-glycan No 8 + L-fucose | extracellular | - | 411460.6.peg.1649 or 411460.6.peg.1986 or 411460.6.peg.2451 | -
AGALNACASE_OGLYCAN63e: Alpha-N-acetylgalactosaminidase, mucin-type O-glycans, extracellular | mucin-type O-glycan No 8 + H2O → mucin-type O-glycan No 65 + N-acetyl-D-galactosamine | extracellular | - | 411460.6.peg.442 or 411460.6.peg.984 or 411460.6.peg.994 | -
SIAASE_OGLYCAN83e: Sialidase, mucin-type O-glycans, extracellular | mucin-type O-glycan No 8 + H2O → mucin-type O-glycan No 101 + N-acetylneuraminate | extracellular | - | 411460.6.peg.395 or 411460.6.peg.1279 | -
AGALNACASE_OGLYCAN1e: Alpha-N-acetylgalactosaminidase, mucin-type O-glycans, extracellular | mucin-type O-glycan No 101 + H2O → mucin-type O-glycan No 100 + N-acetyl-D-galactosamine | extracellular | - | 411460.6.peg.442 or 411460.6.peg.984 or 411460.6.peg.994 | -
BGALASE_OGLYCAN3e: Beta-galactosidase, mucin-type O-glycans, extracellular | mucin-type O-glycan No 101 + H2O → mucin-type O-glycan No 167 + D-Galactose | extracellular | - | 411460.6.peg.1580 or 411460.6.peg.1891 or 411460.6.peg.1925 or 411460.6.peg.2024 | -
AGALNACASE_OGLYCAN29e: Alpha-N-acetylgalactosaminidase, mucin-type O-glycans, extracellular | mucin-type O-glycan No 167 + H2O → mucin-type O-glycan No 5 + N-acetyl-D-galactosamine | extracellular | - | 411460.6.peg.442 or 411460.6.peg.984 or 411460.6.peg.994 | -
BHEXNACASE_OGLYCAN13e: Beta-N-acetylhexosaminidase, mucin-type O-glycans, extracellular | mucin-type O-glycan No 167 + H2O → mucin-type O-glycan No 124 + N-acetyl-D-glucosamine | extracellular | - | 411460.6.peg.22 or 411460.6.peg.1627 or 411460.6.peg.2034 | -
AGALNACASE_OGLYCAN10e: Alpha-N-acetylgalactosaminidase, mucin-type O-glycans, extracellular | mucin-type O-glycan No 124 + H2O → mucin-type O-glycan No 4 + N-acetyl-D-galactosamine | extracellular | - | 411460.6.peg.442 or 411460.6.peg.984 or 411460.6.peg.994 | -
SIAASE_OGLYCAN20e: Sialidase, mucin-type O-glycans, extracellular | mucin-type O-glycan No 124 + H2O → mucin-type O-glycan No 20 + N-acetylneuraminate | extracellular | - | 411460.6.peg.395 or 411460.6.peg.1279 | -
AGALNACASE_OGLYCAN46e: Alpha-N-acetylgalactosaminidase, mucin-type O-glycans, extracellular | mucin-type O-glycan No 20 + H2O → mucin-type O-glycan No 14 + N-acetyl-D-galactosamine | extracellular | - | 411460.6.peg.442 or 411460.6.peg.984 or 411460.6.peg.994 | -
SIAASE_OGLYCAN40e: Sialidase, mucin-type O-glycans, extracellular | mucin-type O-glycan No 167 + H2O → mucin-type O-glycan No 16 + N-acetylneuraminate | extracellular | - | 411460.6.peg.395 or 411460.6.peg.1279 | -
AGALNACASE_OGLYCAN28e: Alpha-N-acetylgalactosaminidase, mucin-type O-glycans, extracellular | mucin-type O-glycan No 16 + H2O → mucin-type O-glycan No 18 + N-acetyl-D-galactosamine | extracellular | - | 411460.6.peg.442 or 411460.6.peg.984 or 411460.6.peg.994 | -
BHEXNACASE_OGLYCAN9e: Beta-N-acetylhexosaminidase, mucin-type O-glycans, extracellular | mucin-type O-glycan No 16 + H2O → mucin-type O-glycan No 20 + N-acetyl-D-glucosamine | extracellular | - | 411460.6.peg.22 or 411460.6.peg.1627 or 411460.6.peg.2034 | -
SIAASE_OGLYCAN7e: Sialidase, mucin-type O-glycans, extracellular | mucin-type O-glycan No 101 + H2O → mucin-type O-glycan No 58 + N-acetylneuraminate | extracellular | - | 411460.6.peg.395 or 411460.6.peg.1279 | -
AGALNACASE_OGLYCAN54e: Alpha-N-acetylgalactosaminidase, mucin-type O-glycans, extracellular | mucin-type O-glycan No 58 + H2O → mucin-type O-glycan No 66 + N-acetyl-D-galactosamine | extracellular | - | 411460.6.peg.442 or 411460.6.peg.984 or 411460.6.peg.994 | -
BGALASE_OGLYCAN43e: Beta-galactosidase, mucin-type O-glycans, extracellular | mucin-type O-glycan No 58 + H2O → mucin-type O-glycan No 16 + D-Galactose | extracellular | - | 411460.6.peg.1580 or 411460.6.peg.1891 or 411460.6.peg.1925 or 411460.6.peg.2024 | -
SIAASE_OGLYCAN84e: Sialidase, mucin-type O-glycans, extracellular | mucin-type O-glycan No 8 + H2O → mucin-type O-glycan No 132 + N-acetylneuraminate | extracellular | - | 411460.6.peg.395 or 411460.6.peg.1279 | -
AGALNACASE_OGLYCAN16e: Alpha-N-acetylgalactosaminidase, mucin-type O-glycans, extracellular | mucin-type O-glycan No 132 + H2O → mucin-type O-glycan No 126 + N-acetyl-D-galactosamine | extracellular | - | 411460.6.peg.442 or 411460.6.peg.984 or 411460.6.peg.994 | -
SIAASE_OGLYCAN27e: Sialidase, mucin-type O-glycans, extracellular | mucin-type O-glycan No 132 + H2O → mucin-type O-glycan No 58 + N-acetylneuraminate | extracellular | - | 411460.6.peg.395 or 411460.6.peg.1279 | -
SIAASE_OGLYCAN69e: Sialidase, mucin-type O-glycans, extracellular | mucin-type O-glycan No 59 + H2O → mucin-type O-glycan No 6 + N-acetylneuraminate | extracellular | - | 411460.6.peg.395 or 411460.6.peg.1279 | -
AGALNACASE_OGLYCAN56e: Alpha-N-acetylgalactosaminidase, mucin-type O-glycans, extracellular | mucin-type O-glycan No 6 + H2O → mucin-type O-glycan No 64 + N-acetyl-D-galactosamine | extracellular | - | 411460.6.peg.442 or 411460.6.peg.984 or 411460.6.peg.994 | -
BGALASE_OGLYCAN44e: Beta-galactosidase, mucin-type O-glycans, extracellular | mucin-type O-glycan No 6 + H2O → mucin-type O-glycan No 179 + D-Galactose | extracellular | - | 411460.6.peg.1580 or 411460.6.peg.1891 or 411460.6.peg.1925 or 411460.6.peg.2024 | -
AGALNACASE_OGLYCAN36e: Alpha-N-acetylgalactosaminidase, mucin-type O-glycans, extracellular | mucin-type O-glycan No 179 + H2O → mucin-type O-glycan No 176 + N-acetyl-D-galactosamine | extracellular | - | 411460.6.peg.442 or 411460.6.peg.984 or 411460.6.peg.994 | -
BHEXNACASE_OGLYCAN25e: Beta-N-acetylhexosaminidase, mucin-type O-glycans, extracellular | mucin-type O-glycan No 179 + H2O → mucin-type O-glycan No 122 + N-acetyl-D-glucosamine | extracellular | - | 411460.6.peg.22 or 411460.6.peg.1627 or 411460.6.peg.2034 | -
AGALNACASE_OGLYCAN8e: Alpha-N-acetylgalactosaminidase, mucin-type O-glycans, extracellular | mucin-type O-glycan No 122 + H2O → mucin-type O-glycan No 119 + N-acetyl-D-galactosamine | extracellular | - | 411460.6.peg.442 or 411460.6.peg.984 or 411460.6.peg.994 | -
FUCASE_OGLYCAN9e: Alpha-L-fucosidase, mucin-type O-glycans, extracellular | mucin-type O-glycan No 122 + H2O → mucin-type O-glycan No 124 + L-fucose | extracellular | - | 411460.6.peg.1649 or 411460.6.peg.1986 or 411460.6.peg.2451 | -
SIAASE_OGLYCAN18e: Sialidase, mucin-type O-glycans, extracellular | mucin-type O-glycan No 122 + H2O → mucin-type O-glycan No 15 + N-acetylneuraminate | extracellular | - | 411460.6.peg.395 or 411460.6.peg.1279 | -
AGALNACASE_OGLYCAN25e: Alpha-N-acetylgalactosaminidase, mucin-type O-glycans, extracellular | mucin-type O-glycan No 15 + H2O → mucin-type O-glycan No 108 + N-acetyl-D-galactosamine | extracellular | - | 411460.6.peg.442 or 411460.6.peg.984 or 411460.6.peg.994 | -
FUCASE_OGLYCAN28e: Alpha-L-fucosidase, mucin-type O-glycans, extracellular | mucin-type O-glycan No 15 + H2O → mucin-type O-glycan No 20 + L-fucose | extracellular | - | 411460.6.peg.1649 or 411460.6.peg.1986 or 411460.6.peg.2451 | -
FUCASE_OGLYCAN38e: Alpha-L-fucosidase, mucin-type O-glycans, extracellular | mucin-type O-glycan No 179 + H2O → mucin-type O-glycan No 167 + L-fucose | extracellular | - | 411460.6.peg.1649 or 411460.6.peg.1986 or 411460.6.peg.2451 | -
SIAASE_OGLYCAN47e: Sialidase, mucin-type O-glycans, extracellular | mucin-type O-glycan No 179 + H2O → mucin-type O-glycan No 180 + N-acetylneuraminate | extracellular | - | 411460.6.peg.395 or 411460.6.peg.1279 | -
AGALNACASE_OGLYCAN37e: Alpha-N-acetylgalactosaminidase, mucin-type O-glycans, extracellular | mucin-type O-glycan No 180 + H2O → mucin-type O-glycan No 177 + N-acetyl-D-galactosamine | extracellular | - | 411460.6.peg.442 or 411460.6.peg.984 or 411460.6.peg.994 | -
BHEXNACASE_OGLYCAN27e: Beta-N-acetylhexosaminidase, mucin-type O-glycans, extracellular | mucin-type O-glycan No 180 + H2O → mucin-type O-glycan No 15 + N-acetyl-D-glucosamine | extracellular | - | 411460.6.peg.22 or 411460.6.peg.1627 or 411460.6.peg.2034 | -
FUCASE_OGLYCAN39e: Alpha-L-fucosidase, mucin-type O-glycans, extracellular | mucin-type O-glycan No 180 + H2O → mucin-type O-glycan No 16 + L-fucose | extracellular | - | 411460.6.peg.1649 or 411460.6.peg.1986 or 411460.6.peg.2451 | -
FUCASE_OGLYCAN79e: Alpha-L-fucosidase, mucin-type O-glycans, extracellular | mucin-type O-glycan No 6 + H2O → mucin-type O-glycan No 101 + L-fucose | extracellular | - | 411460.6.peg.1649 or 411460.6.peg.1986 or 411460.6.peg.2451 | -
SIAASE_OGLYCAN71e: Sialidase, mucin-type O-glycans, extracellular | mucin-type O-glycan No 6 + H2O → mucin-type O-glycan No 61 + N-acetylneuraminate | extracellular | - | 411460.6.peg.395 or 411460.6.peg.1279 | -
AGALNACASE_OGLYCAN58e: Alpha-N-acetylgalactosaminidase, mucin-type O-glycans, extracellular | mucin-type O-glycan No 61 + H2O → mucin-type O-glycan No 68 + N-acetyl-D-galactosamine | extracellular | - | 411460.6.peg.442 or 411460.6.peg.984 or 411460.6.peg.994 | -
BGALASE_OGLYCAN45e: Beta-galactosidase, mucin-type O-glycans, extracellular | mucin-type O-glycan No 61 + H2O → mucin-type O-glycan No 180 + D-Galactose | extracellular | - | 411460.6.peg.1580 or 411460.6.peg.1891 or 411460.6.peg.1925 or 411460.6.peg.2024 | -
FUCASE_OGLYCAN81e: Alpha-L-fucosidase, mucin-type O-glycans, extracellular | mucin-type O-glycan No 61 + H2O → mucin-type O-glycan No 58 + L-fucose | extracellular | - | 411460.6.peg.1649 or 411460.6.peg.1986 or 411460.6.peg.2451 | -
SIAASE_OGLYCAN70e: Sialidase, mucin-type O-glycans, extracellular | mucin-type O-glycan No 59 + H2O → mucin-type O-glycan No 127 + N-acetylneuraminate | extracellular | - | 411460.6.peg.395 or 411460.6.peg.1279 | -
AGALNACASE_OGLYCAN11e: Alpha-N-acetylgalactosaminidase, mucin-type O-glycans, extracellular | mucin-type O-glycan No 127 + H2O → mucin-type O-glycan No 162 + N-acetyl-D-galactosamine | extracellular | - | 411460.6.peg.442 or 411460.6.peg.984 or 411460.6.peg.994 | -
FUCASE_OGLYCAN10e: Alpha-L-fucosidase, mucin-type O-glycans, extracellular | mucin-type O-glycan No 127 + H2O → mucin-type O-glycan No 132 + L-fucose | extracellular | - | 411460.6.peg.1649 or 411460.6.peg.1986 or 411460.6.peg.2451 | -
SIAASE_OGLYCAN22e: Sialidase, mucin-type O-glycans, extracellular | mucin-type O-glycan No 127 + H2O → mucin-type O-glycan No 61 + N-acetylneuraminate | extracellular | - | 411460.6.peg.395 or 411460.6.peg.1279 | -
AGALNACASE_OGLYCAN71e: Alpha-N-acetylgalactosaminidase, mucin-type O-glycans, extracellular | mucin-type O-glycan No 9 + H2O → mucin-type O-glycan No 60 + N-acetyl-D-galactosamine | extracellular | - | 411460.6.peg.442 or 411460.6.peg.984 or 411460.6.peg.994 | -
AGALNACASE_OGLYCAN57e: Alpha-N-acetylgalactosaminidase, mucin-type O-glycans, extracellular | mucin-type O-glycan No 60 + H2O → mucin-type O-glycan No 67 + N-acetyl-D-galactosamine | extracellular | - | 411460.6.peg.442 or 411460.6.peg.984 or 411460.6.peg.994 | -
FUCASE_OGLYCAN80e: Alpha-L-fucosidase, mucin-type O-glycans, extracellular | mucin-type O-glycan No 60 + H2O → mucin-type O-glycan No 102 + L-fucose | extracellular | - | 411460.6.peg.1649 or 411460.6.peg.1986 or 411460.6.peg.2451 | -
AGALNACASE_OGLYCAN2e: Alpha-N-acetylgalactosaminidase, mucin-type O-glycans, extracellular | mucin-type O-glycan No 102 + H2O → mucin-type O-glycan No 65 + N-acetyl-D-galactosamine | extracellular | - | 411460.6.peg.442 or 411460.6.peg.984 or 411460.6.peg.994 | -
BGALASE_OGLYCAN4e: Beta-galactosidase, mucin-type O-glycans, extracellular | mucin-type O-glycan No 102 + H2O → mucin-type O-glycan No 181 + D-Galactose | extracellular | - | 411460.6.peg.1580 or 411460.6.peg.1891 or 411460.6.peg.1925 or 411460.6.peg.2024 | -
AGALNACASE_OGLYCAN38e: Alpha-N-acetylgalactosaminidase, mucin-type O-glycans, extracellular | mucin-type O-glycan No 181 + H2O → mucin-type O-glycan No 178 + N-acetyl-D-galactosamine | extracellular | - | 411460.6.peg.442 or 411460.6.peg.984 or 411460.6.peg.994 | -
BHEXNACASE_OGLYCAN28e: Beta-N-acetylhexosaminidase, mucin-type O-glycans, extracellular | mucin-type O-glycan No 181 + H2O → mucin-type O-glycan No 192 + N-acetyl-D-glucosamine | extracellular | - | 411460.6.peg.22 or 411460.6.peg.1627 or 411460.6.peg.2034 | -
AGALNACASE_OGLYCAN43e: Alpha-N-acetylgalactosaminidase, mucin-type O-glycans, extracellular | mucin-type O-glycan No 192 + H2O → mucin-type O-glycan No 188 + N-acetyl-D-galactosamine | extracellular | - | 411460.6.peg.442 or 411460.6.peg.984 or 411460.6.peg.994 | -
SIAASE_OGLYCAN57e: Sialidase, mucin-type O-glycans, extracellular | mucin-type O-glycan No 192 + H2O → mucin-type O-glycan No 190 + N-acetylneuraminate | extracellular | - | 411460.6.peg.395 or 411460.6.peg.1279 | -
AGALNACASE_OGLYCAN41e: Alpha-N-acetylgalactosaminidase, mucin-type O-glycans, extracellular | mucin-type O-glycan No 190 + H2O → mucin-type O-glycan No 187 + N-acetyl-D-galactosamine | extracellular | - | 411460.6.peg.442 or 411460.6.peg.984 or 411460.6.peg.994 | -
SIAASE_OGLYCAN55e: Sialidase, mucin-type O-glycans, extracellular | mucin-type O-glycan No 190 + H2O → mucin-type O-glycan No 193 + N-acetylneuraminate | extracellular | - | 411460.6.peg.395 or 411460.6.peg.1279 | -
AGALNACASE_OGLYCAN44e: Alpha-N-acetylgalactosaminidase, mucin-type O-glycans, extracellular | mucin-type O-glycan No 193 + H2O → mucin-type O-glycan No 189 + N-acetyl-D-galactosamine | extracellular | - | 411460.6.peg.442 or 411460.6.peg.984 or 411460.6.peg.994 | -
SIAASE_OGLYCAN58e: Sialidase, mucin-type O-glycans, extracellular | mucin-type O-glycan No 192 + H2O → mucin-type O-glycan No 191 + N-acetylneuraminate | extracellular | - | 411460.6.peg.395 or 411460.6.peg.1279 | -
AGALNACASE_OGLYCAN42e: Alpha-N-acetylgalactosaminidase, mucin-type O-glycans, extracellular | mucin-type O-glycan No 191 + H2O → mucin-type O-glycan No 186 + N-acetyl-D-galactosamine | extracellular | - | 411460.6.peg.442 or 411460.6.peg.984 or 411460.6.peg.994 | -
SIAASE_OGLYCAN56e: Sialidase, mucin-type O-glycans, extracellular | mucin-type O-glycan No 191 + H2O → mucin-type O-glycan No 193 + N-acetylneuraminate | extracellular | - | 411460.6.peg.395 or 411460.6.peg.1279 | -
SIAASE_OGLYCAN48e: Sialidase, mucin-type O-glycans, extracellular | mucin-type O-glycan No 181 + H2O → mucin-type O-glycan No 168 + N-acetylneuraminate | extracellular | - | 411460.6.peg.395 or 411460.6.peg.1279 | -
AGALNACASE_OGLYCAN30e: Alpha-N-acetylgalactosaminidase, mucin-type O-glycans, extracellular | mucin-type O-glycan No 168 + H2O → mucin-type O-glycan No 165 + N-acetyl-D-galactosamine | extracellular | - | 411460.6.peg.442 or 411460.6.peg.984 or 411460.6.peg.994 | -
BHEXNACASE_OGLYCAN14e: Beta-N-acetylhexosaminidase, mucin-type O-glycans, extracellular | mucin-type O-glycan No 168 + H2O → mucin-type O-glycan No 190 + N-acetyl-D-glucosamine | extracellular | - | 411460.6.peg.22 or 411460.6.peg.1627 or 411460.6.peg.2034 | -
SIAASE_OGLYCAN41e: Sialidase, mucin-type O-glycans, extracellular | mucin-type O-glycan No 168 + H2O → mucin-type O-glycan No 171 + N-acetylneuraminate | extracellular | - | 411460.6.peg.395 or 411460.6.peg.1279 | -
AGALNACASE_OGLYCAN35e: Alpha-N-acetylgalactosaminidase, mucin-type O-glycans, extracellular | mucin-type O-glycan No 171 + H2O → mucin-type O-glycan No 166 + N-acetyl-D-galactosamine | extracellular | - | 411460.6.peg.442 or 411460.6.peg.984 or 411460.6.peg.994 | -
BHEXNACASE_OGLYCAN17e: Beta-N-acetylhexosaminidase, mucin-type O-glycans, extracellular | mucin-type O-glycan No 171 + H2O → mucin-type O-glycan No 193 + N-acetyl-D-glucosamine | extracellular | - | 411460.6.peg.22 or 411460.6.peg.1627 or 411460.6.peg.2034 | -
SIAASE_OGLYCAN49e: Sialidase, mucin-type O-glycans, extracellular | mucin-type O-glycan No 181 + H2O → mucin-type O-glycan No 169 + N-acetylneuraminate | extracellular | - | 411460.6.peg.395 or 411460.6.peg.1279 | -
AGALNACASE_OGLYCAN31e: Alpha-N-acetylgalactosaminidase, mucin-type O-glycans, extracellular | mucin-type O-glycan No 169 + H2O → mucin-type O-glycan No 164 + N-acetyl-D-galactosamine | extracellular | - | 411460.6.peg.442 or 411460.6.peg.984 or 411460.6.peg.994 | -
BHEXNACASE_OGLYCAN15e: Beta-N-acetylhexosaminidase, mucin-type O-glycans, extracellular | mucin-type O-glycan No 169 + H2O → mucin-type O-glycan No 191 + N-acetyl-D-glucosamine | extracellular | - | 411460.6.peg.22 or 411460.6.peg.1627 or 411460.6.peg.2034 | -
SIAASE_OGLYCAN42e: Sialidase, mucin-type O-glycans, extracellular | mucin-type O-glycan No 169 + H2O → mucin-type O-glycan No 171 + N-acetylneuraminate | extracellular | - | 411460.6.peg.395 or 411460.6.peg.1279 | -
SIAASE_OGLYCAN8e: Sialidase, mucin-type O-glycans, extracellular | mucin-type O-glycan No 102 + H2O → mucin-type O-glycan No 130 + N-acetylneuraminate | extracellular | - | 411460.6.peg.395 or 411460.6.peg.1279 | -
AGALNACASE_OGLYCAN14e: Alpha-N-acetylgalactosaminidase, mucin-type O-glycans, extracellular | mucin-type O-glycan No 130 + H2O → mucin-type O-glycan No 126 + N-acetyl-D-galactosamine | extracellular | - | 411460.6.peg.442 or 411460.6.peg.984 or 411460.6.peg.994 | -
BGALASE_OGLYCAN17e: Beta-galactosidase, mucin-type O-glycans, extracellular | mucin-type O-glycan No 130 + H2O → mucin-type O-glycan No 168 + D-Galactose | extracellular | - | 411460.6.peg.1580 or 411460.6.peg.1891 or 411460.6.peg.1925 or 411460.6.peg.2024 | -
SIAASE_OGLYCAN25e: Sialidase, mucin-type O-glycans, extracellular | mucin-type O-glycan No 130 + H2O → mucin-type O-glycan No 57 + N-acetylneuraminate | extracellular | - | 411460.6.peg.395 or 411460.6.peg.1279 | -
AGALNACASE_OGLYCAN53e: Alpha-N-acetylgalactosaminidase, mucin-type O-glycans, extracellular | mucin-type O-glycan No 57 + H2O → mucin-type O-glycan No 66 + N-acetyl-D-galactosamine | extracellular | - | 411460.6.peg.442 or 411460.6.peg.984 or 411460.6.peg.994 | -
BGALASE_OGLYCAN42e: Beta-galactosidase, mucin-type O-glycans, extracellular | mucin-type O-glycan No 57 + H2O → mucin-type O-glycan No 171 + D-Galactose | extracellular | - | 411460.6.peg.1580 or 411460.6.peg.1891 or 411460.6.peg.1925 or 411460.6.peg.2024 | -
SIAASE_OGLYCAN9e: Sialidase, mucin-type O-glycans, extracellular | mucin-type O-glycan No 102 + H2O → mucin-type O-glycan No 131 + N-acetylneuraminate | extracellular | - | 411460.6.peg.395 or 411460.6.peg.1279 | -
AGALNACASE_OGLYCAN15e: Alpha-N-acetylgalactosaminidase, mucin-type O-glycans, extracellular | mucin-type O-glycan No 131 + H2O → mucin-type O-glycan No 100 + N-acetyl-D-galactosamine | extracellular | - | 411460.6.peg.442 or 411460.6.peg.984 or 411460.6.peg.994 | -
BGALASE_OGLYCAN18e: Beta-galactosidase, mucin-type O-glycans, extracellular | mucin-type O-glycan No 131 + H2O → mucin-type O-glycan No 169 + D-Galactose | extracellular | - | 411460.6.peg.1580 or 411460.6.peg.1891 or 411460.6.peg.1925 or 411460.6.peg.2024 | -
SIAASE_OGLYCAN26e: Sialidase, mucin-type O-glycans, extracellular | mucin-type O-glycan No 131 + H2O → mucin-type O-glycan No 57 + N-acetylneuraminate | extracellular | - | 411460.6.peg.395 or 411460.6.peg.1279 | -
SIAASE_OGLYCAN72e: Sialidase, mucin-type O-glycans, extracellular | mucin-type O-glycan No 60 + H2O → mucin-type O-glycan No 128 + N-acetylneuraminate | extracellular | - | 411460.6.peg.395 or 411460.6.peg.1279 | -
AGALNACASE_OGLYCAN12e: Alpha-N-acetylgalactosaminidase, mucin-type O-glycans, extracellular | mucin-type O-glycan No 128 + H2O → mucin-type O-glycan No 162 + N-acetyl-D-galactosamine | extracellular | - | 411460.6.peg.442 or 411460.6.peg.984 or 411460.6.peg.994 | -
FUCASE_OGLYCAN11e: Alpha-L-fucosidase, mucin-type O-glycans, extracellular | mucin-type O-glycan No 128 + H2O → mucin-type O-glycan No 130 + L-fucose | extracellular | - | 411460.6.peg.1649 or 411460.6.peg.1986 or 411460.6.peg.2451 | -
SIAASE_OGLYCAN23e: Sialidase, mucin-type O-glycans, extracellular | mucin-type O-glycan No 128 + H2O → mucin-type O-glycan No 62 + N-acetylneuraminate | extracellular | - | 411460.6.peg.395 or 411460.6.peg.1279 | -
AGALNACASE_OGLYCAN59e: Alpha-N-acetylgalactosaminidase, mucin-type O-glycans, extracellular | mucin-type O-glycan No 62 + H2O → mucin-type O-glycan No 68 + N-acetyl-D-galactosamine | extracellular | - | 411460.6.peg.442 or 411460.6.peg.984 or 411460.6.peg.994 | -
FUCASE_OGLYCAN82e: Alpha-L-fucosidase, mucin-type O-glycans, extracellular | mucin-type O-glycan No 62 + H2O → mucin-type O-glycan No 57 + L-fucose | extracellular | - | 411460.6.peg.1649 or 411460.6.peg.1986 or 411460.6.peg.2451 | -
SIAASE_OGLYCAN73e: Sialidase, mucin-type O-glycans, extracellular | mucin-type O-glycan No 60 + H2O → mucin-type O-glycan No 129 + N-acetylneuraminate | extracellular | - | 411460.6.peg.395 or 411460.6.peg.1279 | -
AGALNACASE_OGLYCAN13e: Alpha-N-acetylgalactosaminidase, mucin-type O-glycans, extracellular | mucin-type O-glycan No 129 + H2O → mucin-type O-glycan No 64 + N-acetyl-D-galactosamine | extracellular | - | 411460.6.peg.442 or 411460.6.peg.984 or 411460.6.peg.994 | -
FUCASE_OGLYCAN12e: Alpha-L-fucosidase, mucin-type O-glycans, extracellular | mucin-type O-glycan No 129 + H2O → mucin-type O-glycan No 131 + L-fucose | extracellular | - | 411460.6.peg.1649 or 411460.6.peg.1986 or 411460.6.peg.2451 | -
SIAASE_OGLYCAN24e: Sialidase, mucin-type O-glycans, extracellular | mucin-type O-glycan No 129 + H2O → mucin-type O-glycan No 62 + N-acetylneuraminate | extracellular | - | 411460.6.peg.395 or 411460.6.peg.1279 | -
AGLCNACASE_OGLYCAN2e: Alpha-N-acetylglucosaminidase, mucin-type O-glycans, extracellular | mucin-type O-glycan No 47 + H2O → mucin-type O-glycan No 26 + N-acetyl-D-glucosamine | extracellular | - | 411460.6.peg.1404 | -
AGLCNACASE_OGLYCAN5e: Alpha-N-acetylglucosaminidase, mucin-type O-glycans, extracellular | released mucin-type O-glycan No 47 + H2O → released mucin-type O-glycan No 26 + N-acetyl-D-glucosamine | extracellular | - | 411460.6.peg.1404 | -
AGLCNACASE_OGLYCAN8e: Alpha-N-acetylglucosaminidase, mucin-type O-glycans, extracellular | released GlcNAc-alpha-1,4-Core 2 + H2O → N-acetyl-D-glucosamine + released Core 2 | extracellular | - | 411460.6.peg.1404 | -
BGALASE_OGLYCAN101e: Beta-galactosidase, mucin-type O-glycans, extracellular | released mucin-type O-glycan No 21 + H2O → released mucin-type O-glycan No 170 + D-Galactose | extracellular | - | 411460.6.peg.1580 or 411460.6.peg.1891 or 411460.6.peg.1925 or 411460.6.peg.2024 | -
AGALNACASE_OGLYCAN103e: Alpha-N-acetylgalactosaminidase, mucin-type O-glycans, extracellular | released mucin-type O-glycan No 170 + H2O → released mucin-type O-glycan No 18 + N-acetyl-D-galactosamine | extracellular | - | 411460.6.peg.442 or 411460.6.peg.984 or 411460.6.peg.994 | -
BHEXNACASE_OGLYCAN60e: Beta-N-acetylhexosaminidase, mucin-type O-glycans, extracellular | released mucin-type O-glycan No 170 + H2O → released mucin-type O-glycan No 194 + N-acetyl-D-glucosamine | extracellular | - | 411460.6.peg.22 or 411460.6.peg.1627 or 411460.6.peg.2034 | -
AGALNACASE_OGLYCAN114e: Alpha-N-acetylgalactosaminidase, mucin-type O-glycans, extracellular | released mucin-type O-glycan No 194 + H2O → released mucin-type O-glycan No 14 + N-acetyl-D-galactosamine | extracellular | - | 411460.6.peg.442 or 411460.6.peg.984 or 411460.6.peg.994 | -
BGALASE_OGLYCAN107e: Beta-galactosidase, mucin-type O-glycans, extracellular | released mucin-type O-glycan No 36 + H2O → released mucin-type O-glycan No 157 + D-Galactose | extracellular | - | 411460.6.peg.1580 or 411460.6.peg.1891 or 411460.6.peg.1925 or 411460.6.peg.2024 | -
AGALASE_OGLYCAN55e: Alpha-galactosidase, mucin-type O-glycans, extracellular | released mucin-type O-glycan No 157 + H2O → released mucin-type O-glycan No 145 + D-Galactose | extracellular | - | 411460.6.peg.1920 or 411460.6.peg.2203 | -
FUCASE_OGLYCAN142e: Alpha-L-fucosidase, mucin-type O-glycans, extracellular | released mucin-type O-glycan No 157 + H2O → released mucin-type O-glycan No 138 + L-fucose | extracellular | - | 411460.6.peg.1649 or 411460.6.peg.1986 or 411460.6.peg.2451 | -
AGALASE_OGLYCAN52e: Alpha-galactosidase, mucin-type O-glycans, extracellular | released mucin-type O-glycan No 138 + H2O → released mucin-type O-glycan No 142 + D-Galactose | extracellular | - | 411460.6.peg.1920 or 411460.6.peg.2203 | -
FUCASE_OGLYCAN129e: Alpha-L-fucosidase, mucin-type O-glycans, extracellular | released mucin-type O-glycan No 138 + H2O → released mucin-type O-glycan No 159 + L-fucose | extracellular | - | 411460.6.peg.1649 or 411460.6.peg.1986 or 411460.6.peg.2451 | -
AGALASE_OGLYCAN57e: Alpha-galactosidase, mucin-type O-glycans, extracellular | released mucin-type O-glycan No 159 + H2O → released mucin-type O-glycan No 148 + D-Galactose | extracellular | - | 411460.6.peg.1920 or 411460.6.peg.2203 | -
FUCASE_OGLYCAN143e: Alpha-L-fucosidase, mucin-type O-glycans, extracellular | released mucin-type O-glycan No 157 + H2O → released mucin-type O-glycan No 140 + L-fucose | extracellular | - | 411460.6.peg.1649 or 411460.6.peg.1986 or 411460.6.peg.2451 | -
AGALASE_OGLYCAN54e: Alpha-galactosidase, mucin-type O-glycans, extracellular | released mucin-type O-glycan No 140 + H2O → released mucin-type O-glycan No 141 + D-Galactose | extracellular | - | 411460.6.peg.1920 or 411460.6.peg.2203 | -
FUCASE_OGLYCAN131e: Alpha-L-fucosidase, mucin-type O-glycans, extracellular | released mucin-type O-glycan No 140 + H2O → released mucin-type O-glycan No 159 + L-fucose | extracellular | - | 411460.6.peg.1649 or 411460.6.peg.1986 or 411460.6.peg.2451 | -
BGALASE_OGLYCAN109e: Beta-galactosidase, mucin-type O-glycans, extracellular | released mucin-type O-glycan No 45 + H2O → released mucin-type O-glycan No 39 + D-Galactose | extracellular | - | 411460.6.peg.1580 or 411460.6.peg.1891 or 411460.6.peg.1925 or 411460.6.peg.2024 | -
BHEXNACASE_OGLYCAN79e: Beta-N-acetylhexosaminidase, mucin-type O-glycans, extracellular | released mucin-type O-glycan No 39 + H2O → N-acetyl-D-glucosamine + Beta-1,3-Galactose-N-acetylgalactosamine | extracellular | - | 411460.6.peg.22 or 411460.6.peg.1627 or 411460.6.peg.2034 | -
BGALASE_OGLYCAN27e: Beta-galactosidase, mucin-type O-glycans, extracellular | mucin-type O-glycan No 21 + H2O → mucin-type O-glycan No 170 + D-Galactose | extracellular | - | 411460.6.peg.1580 or 411460.6.peg.1891 or 411460.6.peg.1925 or 411460.6.peg.2024 | -
AGALNACASE_OGLYCAN34e: Alpha-N-acetylgalactosaminidase, mucin-type O-glycans, extracellular | mucin-type O-glycan No 170 + H2O → mucin-type O-glycan No 18 + N-acetyl-D-galactosamine | extracellular | - | 411460.6.peg.442 or 411460.6.peg.984 or 411460.6.peg.994 | -
BHEXNACASE_OGLYCAN16e: Beta-N-acetylhexosaminidase, mucin-type O-glycans, extracellular | mucin-type O-glycan No 170 + H2O → mucin-type O-glycan No 194 + N-acetyl-D-glucosamine | extracellular | - | 411460.6.peg.22 or 411460.6.peg.1627 or 411460.6.peg.2034 | -
AGALNACASE_OGLYCAN45e: Alpha-N-acetylgalactosaminidase, mucin-type O-glycans, extracellular | mucin-type O-glycan No 194 + H2O → mucin-type O-glycan No 14 + N-acetyl-D-galactosamine | extracellular | - | 411460.6.peg.442 or 411460.6.peg.984 or 411460.6.peg.994 | -
BGALASE_OGLYCAN34e: Beta-galactosidase, mucin-type O-glycans, extracellular | mucin-type O-glycan No 36 + H2O → mucin-type O-glycan No 157 + D-Galactose | extracellular | - | 411460.6.peg.1580 or 411460.6.peg.1891 or 411460.6.peg.1925 or 411460.6.peg.2024 | -
AGALASE_OGLYCAN16e: Alpha-galactosidase, mucin-type O-glycans, extracellular | mucin-type O-glycan No 157 + H2O → mucin-type O-glycan No 145 + D-Galactose | extracellular | - | 411460.6.peg.1920 or 411460.6.peg.2203 | -
FUCASE_OGLYCAN30e: Alpha-L-fucosidase, mucin-type O-glycans, extracellular | mucin-type O-glycan No 157 + H2O → mucin-type O-glycan No 138 + L-fucose | extracellular | - | 411460.6.peg.1649 or 411460.6.peg.1986 or 411460.6.peg.2451 | -
AGALASE_OGLYCAN13e: Alpha-galactosidase, mucin-type O-glycans, extracellular | mucin-type O-glycan No 138 + H2O → mucin-type O-glycan No 142 + D-Galactose | extracellular | - | 411460.6.peg.1920 or 411460.6.peg.2203 | -
FUCASE_OGLYCAN16e: Alpha-L-fucosidase, mucin-type O-glycans, extracellular | mucin-type O-glycan No 138 + H2O → mucin-type O-glycan No 159 + L-fucose | extracellular | - | 411460.6.peg.1649 or 411460.6.peg.1986 or 411460.6.peg.2451 | -
AGALASE_OGLYCAN18e: Alpha-galactosidase, mucin-type O-glycans, extracellular | mucin-type O-glycan No 159 + H2O → mucin-type O-glycan No 148 + D-Galactose | extracellular | - | 411460.6.peg.1920 or 411460.6.peg.2203 | -
FUCASE_OGLYCAN31e: Alpha-L-fucosidase, mucin-type O-glycans, extracellular | mucin-type O-glycan No 157 + H2O → mucin-type O-glycan No 140 + L-fucose | extracellular | - | 411460.6.peg.1649 or 411460.6.peg.1986 or 411460.6.peg.2451 | -
AGALASE_OGLYCAN15e: Alpha-galactosidase, mucin-type O-glycans, extracellular | mucin-type O-glycan No 140 + H2O → mucin-type O-glycan No 141 + D-Galactose | extracellular | - | 411460.6.peg.1920 or 411460.6.peg.2203 | -
FUCASE_OGLYCAN18e: Alpha-L-fucosidase, mucin-type O-glycans, extracellular | mucin-type O-glycan No 140 + H2O → mucin-type O-glycan No 159 + L-fucose | extracellular | - | 411460.6.peg.1649 or 411460.6.peg.1986 or 411460.6.peg.2451 | -
BGALASE_OGLYCAN36e: Beta-galactosidase, mucin-type O-glycans, extracellular | mucin-type O-glycan No 45 + H2O → mucin-type O-glycan No 39 + D-Galactose | extracellular | - | 411460.6.peg.1580 or 411460.6.peg.1891 or 411460.6.peg.1925 or 411460.6.peg.2024 | -
BHEXNACASE_OGLYCAN35e: Beta-N-acetylhexosaminidase, mucin-type O-glycans, extracellular | mucin-type O-glycan No 39 + H2O → T antigen (core 1) + N-acetyl-D-glucosamine | extracellular | - | 411460.6.peg.22 or 411460.6.peg.1627 or 411460.6.peg.2034 | -
BHEXNACASE_OGLYCAN36e: Beta-N-acetylhexosaminidase, mucin-type O-glycans, extracellular | mucin-type O-glycan No 40 + H2O → mucin-type O-glycan No 30 + N-acetyl-D-glucosamine | extracellular | - | 411460.6.peg.22 or 411460.6.peg.1627 or 411460.6.peg.2034 | -
BHEXNACASE_OGLYCAN37e: Beta-N-acetylhexosaminidase, mucin-type O-glycans, extracellular | mucin-type O-glycan No 41 + H2O → mucin-type O-glycan No 84 + N-acetyl-D-glucosamine | extracellular | - | 411460.6.peg.22 or 411460.6.peg.1627 or 411460.6.peg.2034 | -
AGALNACASE_OGLYCAN64e: Alpha-N-acetylgalactosaminidase, mucin-type O-glycans, extracellular | mucin-type O-glycan No 84 + H2O → mucin-type O-glycan No 26 + N-acetyl-D-galactosamine | extracellular | - | 411460.6.peg.442 or 411460.6.peg.984 or 411460.6.peg.994 | -
BGALASE_OGLYCAN65e: Beta-galactosidase, mucin-type O-glycans, extracellular | mucin-type O-glycan No 84 + H2O → mucin-type O-glycan No 29 + D-Galactose | extracellular | - | 411460.6.peg.1580 or 411460.6.peg.1891 or 411460.6.peg.1925 or 411460.6.peg.2024 | -
AGALNACASE_OGLYCAN49e: Alpha-N-acetylgalactosaminidase, mucin-type O-glycans, extracellular | mucin-type O-glycan No 29 + H2O → mucin-type O-glycan No 23 + N-acetyl-D-galactosamine | extracellular | - | 411460.6.peg.442 or 411460.6.peg.984 or 411460.6.peg.994 | -
BHEXNACASE_OGLYCAN33e: Beta-N-acetylhexosaminidase, mucin-type O-glycans, extracellular | mucin-type O-glycan No 29 + H2O → mucin-type O-glycan No 24 + N-acetyl-D-glucosamine | extracellular | - | 411460.6.peg.22 or 411460.6.peg.1627 or 411460.6.peg.2034 | -
AGALNACASE_OGLYCAN48e: Alpha-N-acetylgalactosaminidase, mucin-type O-glycans, extracellular | mucin-type O-glycan No 24 + H2O → mucin-type O-glycan No 22 + N-acetyl-D-galactosamine | extracellular | - | 411460.6.peg.442 or 411460.6.peg.984 or 411460.6.peg.994 | -
FUCASE_OGLYCAN44e: Alpha-L-fucosidase, mucin-type O-glycans, extracellular | mucin-type O-glycan No 24 + H2O → mucin-type O-glycan No 73 + L-fucose | extracellular | - | 411460.6.peg.1649 or 411460.6.peg.1986 or 411460.6.peg.2451 | -
AGALNACASE_OGLYCAN62e: Alpha-N-acetylgalactosaminidase, mucin-type O-glycans, extracellular | mucin-type O-glycan No 73 + H2O → T antigen (core 1) + N-acetyl-D-galactosamine | extracellular | - | 411460.6.peg.442 or 411460.6.peg.984 or 411460.6.peg.994 | -
FUCASE_OGLYCAN49e: Alpha-L-fucosidase, mucin-type O-glycans, extracellular | mucin-type O-glycan No 29 + H2O → mucin-type O-glycan No 72 + L-fucose | extracellular | - | 411460.6.peg.1649 or 411460.6.peg.1986 or 411460.6.peg.2451 | -
AGALNACASE_OGLYCAN61e: Alpha-N-acetylgalactosaminidase, mucin-type O-glycans, extracellular | mucin-type O-glycan No 72 + H2O → N-acetyl-D-galactosamine + Core 2 | extracellular | - | 411460.6.peg.442 or 411460.6.peg.984 or 411460.6.peg.994 | -
BHEXNACASE_OGLYCAN40e: Beta-N-acetylhexosaminidase, mucin-type O-glycans, extracellular | mucin-type O-glycan No 72 + H2O → mucin-type O-glycan No 73 + N-acetyl-D-glucosamine | extracellular | - | 411460.6.peg.22 or 411460.6.peg.1627 or 411460.6.peg.2034 | -
FUCASE_OGLYCAN100e: Alpha-L-fucosidase, mucin-type O-glycans, extracellular | mucin-type O-glycan No 84 + H2O → mucin-type O-glycan No 109 + L-fucose | extracellular | - | 411460.6.peg.1649 or 411460.6.peg.1986 or 411460.6.peg.2451 | -